One subsystem of AGORA2 Escherichia coli ED1a, a genome-scale metabolic model of Escherichia coli ED1a, version 2.01: 9 reactions and 11 genes.

- Fe2+ + Protoporphyrin => 2 proton + Protoheme in the cytosol. Ferrochelatase, Cytosol, encoded by ECED1_RS02485.
- Farnesyl diphosphate + Water + Protoheme => Heme O + Diphosphate in the cytosol. Heme O synthase (EC 2.5.1.-), encoded by ECED1_RS02245.
- L-Glutamate 1-semialdehyde <=> 5-Amino-4-oxopentanoate in the cytosol. glutamate-1-semialdehyde aminotransferase (EC 5.4.3.8), encoded by ECED1_RS00835.
- 2 5-Amino-4-oxopentanoate => 2 Water + proton + Porphobilinogen in the cytosol. Porphobilinogen Synthase (EC 4.2.1.24), encoded by ECED1_RS01965.
- Water + 4 Porphobilinogen => Hydroxymethylbilane + 4 Ammonium in the cytosol. Hydroxymethylbilane Synthase (EC 2.5.1.61, 4.3.1.8), encoded by ECED1_RS22630.
- Hydroxymethylbilane => Water + Uroporphyrinogen III in the cytosol. Uroporphyrinogen-Iii Synthase (EC 4.2.1.75), encoded by (ECED1_RS22625 or WP_000026067.1) or (WP_001275898.1 or ECED1_RS01825).
- 4 proton + Uroporphyrinogen III => 4 Carbon dioxide + Coproporphyrinogen III in the cytosol. Uroporphyrinogen Decarboxylase (Uroporphyrinogen Iii) (EC 4.1.1.37), encoded by ECED1_RS23730.
- Coproporphyrinogen III + 2 proton + O2 => 2 Carbon dioxide + 2 Water + Protoporphyrinogen IX in the cytosol. Coproporphyrinogen Oxidase (O2 Required) (EC 1.3.3.3), encoded by ECED1_RS14620.
- UroporphyrinogenI + 4 proton => 4 Carbon dioxide + Coproporphyrinogen I in the cytosol. uroporphyrinogen decarboxylase (uroporphyrinogen I) (EC 4.1.1.37), encoded by ECED1_RS23730.

Subsystem: Heme synthesis